alpha-Linolenic acid metabolism in [Firmicutes] bacterium CAG:313 (metagenomic species pangenome msp_0821)
Subsystem of Gut microbiome atlas model msp_0821, a genome-scale metabolic model of [Firmicutes] bacterium CAG:313 (metagenomic species pangenome msp_0821). It holds 6 reactions.
The model file names no subsystems; reactions are grouped by the subsystem or pathway that their identifiers have in BiGG, VMH, KEGG or MetaCyc, so a group may be only a fragment of its pathway.

1. rxn07679, EC 4.2.1.17, 4.2.1.74
   H2O + trans-2-Enoyl-OPC8-CoA => 3-Hydroxy-OPC8-CoA  (cytosol)

2. rxn07680, EC 1.1.1.35, 1.1.1.211
   NADH + H+ + 3-Oxo-OPC8-CoA => NAD + 3-Hydroxy-OPC8-CoA  (cytosol)

3. rxn07683, EC 4.2.1.17, 4.2.1.74
   H2O + trans-2-Enoyl-OPC6-CoA => 3-Hydroxy-OPC6-CoA  (cytosol)

4. rxn07684, EC 1.1.1.35, 1.1.1.211
   NADH + H+ + 3-Oxo-OPC6-CoA => NAD + 3-Hydroxy-OPC6-CoA  (cytosol)

5. rxn07687, EC 4.2.1.17, 4.2.1.74
   H2O + trans-2-Enoyl-OPC4-CoA => 3-Hydroxy-OPC4-CoA  (cytosol)

6. rxn07688, EC 1.1.1.35, 1.1.1.211
   NADH + H+ + 3-Oxo-OPC4-CoA => NAD + 3-Hydroxy-OPC4-CoA  (cytosol)